EColiCore2 (ECC2) (cnapy-org/CNApy): Pyruvate metabolism
Organism: Escherichia coli str. K-12 substr. MG1655
7 reactions and 34 genes.
The model file names no subsystems; reactions are grouped by the subsystem or pathway that their identifiers have in BiGG, VMH, KEGG or MetaCyc, so a group may be only a fragment of its pathway.

reaction | equation | compartment | EC | gene rule | PMID
Acetate kinase | Acetate + ATP <-> Acetyl phosphate + ADP | cytosol | 2.7.2.15, 2.7.2.1 | tdcD or ackA or purT | -
Phosphotransacetylase | Acetyl-CoA + Phosphate <-> Acetyl phosphate + CoA | cytosol | 2.3.1.8 | pta or eutD | -
Alcohol dehydrogenase (ethanol) | Ethanol + NAD+ <-> Acetaldehyde + H+ + NADH | cytosol | 1.1.1.71, 1.1.1.1 | adhP or adhE or frmA | -
Acetaldehyde dehydrogenase (acetylating) | Acetaldehyde + CoA + NAD+ <-> Acetyl-CoA + H+ + NADH | cytosol | 1.2.1.10 | mhpF or adhE | -
D-lactate dehydrogenase | D-Lactate + NAD+ <-> H+ + NADH + Pyruvate | cytosol | 1.1.1.28 | dld or ldhA | -
Pyruvate formate lyase | CoA + Pyruvate -> Acetyl-CoA + Formate | cytosol | 2.3.1.54 | (pflA and pflB) or (pflA and tdcE) or (pflD and pflC) or (pflA and pflB and grcA) | -
Formate-hydrogen lyase | Formate + H+ -> CO2 + Hydrogen | cytosol | - | (fdhF and hyfA and hyfB and hyfC and hyfD and hyfE and hyfF and hyfG and hyfH and hyfI and hyfJ) or (fdhF and hycG and hycF and hycE and hycD and hycC and hycB) | -

Genes: mhpF, adhE, tdcD, ackA, purT, adhP, frmA, fdhF, hyfA, hyfB, hyfC, hyfD, hyfE, hyfF, hyfG, hyfH, hyfI, hyfJ, hycG, hycF, hycE, hycD, hycC, hycB, dld, ldhA, pflA, pflB, tdcE, pflD, pflC, grcA, pta, eutD